1,4-dichlorobenzene degradation in an organism or community that the file does not name
Subsystem of TRUNC_050 (petemeng/metagenomics-best-practices), a genome-scale metabolic model of an organism or community that the file does not name. It holds 3 reactions and 1 gene.

reaction | equation | compartment | EC | gene rule | PMID
rxn02141_c0: 3-oxoadipate:NAD+ oxidoreductase | H+ + NADH + Maleylacetate -> NAD + 3-Oxoadipate | cytosol | 1.3.1.32 | TRUNC_050__k141_48685_4 | -
rxn02142_c0: 3-oxoadipate:NADP+ oxidoreductase | H+ + NADPH + Maleylacetate -> NADP + 3-Oxoadipate | cytosol | 1.3.1.32 | TRUNC_050__k141_48685_4 | -
rxn16086_c0: maleylacetate reductase | H+ + NADH + 5-Methylmaleylacetate -> NAD + 2-Methyl-3-oxoadipate | cytosol | 1.3.1.32 | TRUNC_050__k141_48685_4 | -